Pathway: Metabolic pathways - Dactylosporangium vinaceum NRRL B-16293 (part 7 of 9)
KEGG pathway dmat01100
Organism: Dactylosporangium vinaceum NRRL B-16293 (Prokaryotes > Bacteria > Actinomycetota > Dactylosporangium)
Genes are placed on KEGG's reference pathway by orthology. The organism may not use every step.

[Further reactions]
  Thiamin diphosphate <=> Thiamin triphosphate. Thiamin diphosphate + ADP <=> Thiamin triphosphate + AMP (R11319, EC 2.7.4.3). Catalysed by adenylate kinase: Dmats_22600, Dmats_23470, Dmats_44325.
  Inositol 1-phosphate <=> myo-Inositol. Inositol 1-phosphate + H2O <=> myo-Inositol + Orthophosphate (R01185, EC 3.1.3.25). Catalysed by myo-inositol-1(or 4)-monophosphatase: Dmats_05060, Dmats_08695, Dmats_14190, Dmats_24440, Dmats_27980.
  myo-Inositol <=> 2,4,6/3,5-Pentahydroxycyclohexanone. myo-Inositol + NAD+ <=> 2,4,6/3,5-Pentahydroxycyclohexanone + NADH + H+ (R01183, EC 1.1.1.18). Catalysed by myo-inositol 2-dehydrogenase / D-chiro-inositol 1-dehydrogenase: Dmats_05050.
  1-Phosphatidyl-D-myo-inositol <=> Phosphatidyl-myo-inositol monomannoside. GDP-D-mannose + 1-Phosphatidyl-D-myo-inositol <=> GDP + Phosphatidyl-myo-inositol monomannoside (R12038, EC 2.4.1.345). Catalysed by phosphatidyl-myo-inositol alpha-mannosyltransferase: Dmats_37065.
  Phosphatidyl-myo-inositol monomannoside <=> Triacylated phosphatidyl-myo-inositol monomannoside. Acyl-CoA + Phosphatidyl-myo-inositol monomannoside <=> CoA + Triacylated phosphatidyl-myo-inositol monomannoside (R12039, EC 2.3.1.265). Catalysed by phosphatidylinositol dimannoside acyltransferase: Dmats_37070.
  Triacylated phosphatidyl-myo-inositol monomannoside <=> Triacylated phosphatidyl-myo-inositol dimannoside. GDP-D-mannose + Triacylated phosphatidyl-myo-inositol monomannoside <=> GDP + Triacylated phosphatidyl-myo-inositol dimannoside (R12041, EC 2.4.1.346). Catalysed by phosphatidyl-myo-inositol dimannoside synthase: Dmats_39235.
  Phosphatidyl-myo-inositol monomannoside <=> Phosphatidyl-myo-inositol dimannoside. GDP-D-mannose + Phosphatidyl-myo-inositol monomannoside <=> GDP + Phosphatidyl-myo-inositol dimannoside (R12040, EC 2.4.1.346). Catalysed by phosphatidyl-myo-inositol dimannoside synthase: Dmats_39235.
  Phosphatidyl-myo-inositol dimannoside <=> Triacylated phosphatidyl-myo-inositol dimannoside. Acyl-CoA + Phosphatidyl-myo-inositol dimannoside <=> CoA + Triacylated phosphatidyl-myo-inositol dimannoside (R12042, EC 2.3.1.265). Catalysed by phosphatidylinositol dimannoside acyltransferase: Dmats_37070.
  Menaquinone <=> Menaquinol. Menaquinone + H+ + NADH <=> Menaquinol + NAD+ (R02964, EC 1.6.5.2). Catalysed by NAD(P)H dehydrogenase (quinone): wrbA (Dmats_21400); NAD(P)H dehydrogenase (quinone): Dmats_23425, Dmats_28650, Dmats_31250, Dmats_45575, Dmats_47375.
  4-Hydroxybenzoate <=> 4-Hydroxybenzaldehyde. 4-Hydroxybenzaldehyde + NAD+ + H2O <=> 4-Hydroxybenzoate + NADH + H+ (R01293, EC 1.2.1.28). Catalysed by benzaldehyde dehydrogenase (NAD): Dmats_09755.
  3,4-Dihydroxybenzoate <=> 4-Carboxy-2-hydroxymuconate semialdehyde. 3,4-Dihydroxybenzoate + Oxygen <=> 4-Carboxy-2-hydroxymuconate semialdehyde (R01632, EC 1.13.11.8). Catalysed by protocatechuate 4,5-dioxygenase, beta chain: Dmats_28010.
  4-Hydroxybenzoate <=> 3,4-Dihydroxybenzoate. 4-Hydroxybenzoate + Oxygen + NADPH + H+ <=> 3,4-Dihydroxybenzoate + NADP+ + H2O (R01298, EC 1.14.13.2). Catalysed by p-hydroxybenzoate 3-monooxygenase: Dmats_28160.
  2-Polyprenyl-6-methoxy-1,4-benzoquinone <=> 2-Polyprenyl-3-methyl-6-methoxy-1,4-benzoquinone. 2-Polyprenyl-6-methoxy-1,4-benzoquinone + S-Adenosyl-L-methionine <=> 2-Polyprenyl-3-methyl-6-methoxy-1,4-benzoquinone + S-Adenosyl-L-homocysteine (R08774). Catalysed by demethylmenaquinone methyltransferase / 2-methoxy-6-polyprenyl-1,4-benzoquinol methylase: Dmats_00920.
  Links Ubiquinol and Ubiquinone. 2 Ubiquinol + Oxygen + 4 H+ <=> 2 Ubiquinone + 2 H2O + 4 H+ (R11325, EC 7.1.1.7). Catalysed by cytochrome bd ubiquinol oxidase subunit I: Dmats_09145, Dmats_09410, Dmats_28095; cytochrome bd ubiquinol oxidase subunit II: Dmats_09405, cydB (Dmats_28090).
  meso-2,6-Diaminoheptanedioate <=> UDP-N-acetylmuramoyl-L-alanyl-gamma-D-glutamyl-meso-2,6-diaminopimelate. ATP + UDP-N-acetylmuramoyl-L-alanyl-D-glutamate + meso-2,6-Diaminoheptanedioate <=> ADP + Orthophosphate + UDP-N-acetylmuramoyl-L-alanyl-gamma-D-glutamyl-meso-2,6-diaminopimelate (R02788, EC 6.3.2.13). Catalysed by UDP-N-acetylmuramoyl-L-alanyl-D-glutamate--2,6-diaminopimelate ligase: Dmats_38755.
  UDP-N-acetylmuramoyl-L-alanyl-gamma-D-glutamyl-meso-2,6-diaminopimelate <=> UDP-N-acetylmuramoyl-L-alanyl-D-glutamyl-6-carboxy-L-lysyl-D-alanyl-D-alanine. ATP + UDP-N-acetylmuramoyl-L-alanyl-gamma-D-glutamyl-meso-2,6-diaminopimelate + D-Alanyl-D-alanine <=> ADP + Orthophosphate + UDP-N-acetylmuramoyl-L-alanyl-D-glutamyl-6-carboxy-L-lysyl-D-alanyl-D-alanine (R04617, EC 6.3.2.10). Catalysed by Alr-MurF fusion protein: alr (Dmats_01930); UDP-N-acetylmuramoyl-tripeptide--D-alanyl-D-alanine ligase: Dmats_38750.
  UDP-N-acetylmuramoyl-L-alanyl-D-glutamyl-6-carboxy-L-lysyl-D-alanyl-D-alanine <=> Undecaprenyl-diphospho-N-acetylmuramoyl-L-alanyl-D-glutamyl-meso-2,6-diaminopimeloyl-D-alanyl-D-alanine. UDP-N-acetylmuramoyl-L-alanyl-D-glutamyl-6-carboxy-L-lysyl-D-alanyl-D-alanine + di-trans,poly-cis-Undecaprenyl phosphate <=> UMP + Undecaprenyl-diphospho-N-acetylmuramoyl-L-alanyl-D-glutamyl-meso-2,6-diaminopimeloyl-D-alanyl-D-alanine (R05630, EC 2.7.8.13). Catalysed by phospho-N-acetylmuramoyl-pentapeptide-transferase: mraY (Dmats_38745).
  Undecaprenyl-diphospho-N-acetylmuramoyl-L-alanyl-D-glutamyl-meso-2,6-diaminopimeloyl-D-alanyl-D-alanine <=> Undecaprenyl-diphospho-N-acetylmuramoyl-(N-acetylglucosamine)-L-alanyl-D-glutamyl-meso-2,6-diaminopimeloyl-D-alanyl-D-alanine. Undecaprenyl-diphospho-N-acetylmuramoyl-L-alanyl-D-glutamyl-meso-2,6-diaminopimeloyl-D-alanyl-D-alanine + UDP-N-acetyl-alpha-D-glucosamine <=> Undecaprenyl-diphospho-N-acetylmuramoyl-(N-acetylglucosamine)-L-alanyl-D-glutamyl-meso-2,6-diaminopimeloyl-D-alanyl-D-alanine + UDP (R05032, EC 2.4.1.227). Catalysed by UDP-N-acetylglucosamine--N-acetylmuramyl-(pentapeptide) pyrophosphoryl-undecaprenol N-acetylglucosamine transferase: murG (Dmats_38735).
  Sucrose <=> D-Glucose + D-Fructose. Sucrose + H2O <=> D-Fructose + D-Glucose (R00801, EC 3.2.1.20). Catalysed by alpha-glucosidase: Dmats_04250, Dmats_22425, Dmats_22450, Dmats_41490, Dmats_41625.
  alpha,alpha-Trehalose <=> D-Glucose. alpha,alpha-Trehalose + H2O <=> 2 D-Glucose (R00010, EC 3.2.1.28). Catalysed by alpha,alpha-trehalase: Dmats_15520.
  alpha,alpha-Trehalose <=> D-Glucose. alpha,alpha-Trehalose + Orthophosphate <=> D-Glucose + beta-D-Glucose 1-phosphate (R02727, EC 2.4.1.64). Catalysed by alpha,alpha-trehalose phosphorylase: Dmats_42255.
  UDP-glucose <=> alpha,alpha'-Trehalose 6-phosphate. UDP-glucose + alpha-D-Glucose 6-phosphate <=> UDP + alpha,alpha'-Trehalose 6-phosphate (R02737, EC 2.4.1.15). Catalysed by trehalose 6-phosphate synthase: Dmats_17950, Dmats_32285, Dmats_41025.
  alpha,alpha'-Trehalose 6-phosphate <=> alpha,alpha-Trehalose. alpha,alpha'-Trehalose 6-phosphate + H2O <=> alpha,alpha-Trehalose + Orthophosphate (R02778, EC 3.1.3.12). Catalysed by trehalose 6-phosphate phosphatase: otsB (Dmats_35290).
  Cellulose <=> Cellobiose. Cellulose + H2O <=> Cellulose + Cellobiose (R02886, EC 3.2.1.91). Catalysed by cellulose 1,4-beta-cellobiosidase: Dmats_10730, Dmats_17955.
  Cellobiose <=> D-Glucose. Cellobiose + H2O <=> 2 D-Glucose (R00306, EC 3.2.1.21). Catalysed by beta-glucosidase: Dmats_14310, Dmats_22205, Dmats_24890, Dmats_33880; beta-glucosidase: Dmats_09075, Dmats_10395, Dmats_16615, Dmats_23140, Dmats_29195, Dmats_39720.
  Cellobiose <=> D-Glucose 1-phosphate. Cellobiose + Orthophosphate <=> D-Glucose 1-phosphate + D-Glucose (R00952, EC 2.4.1.20). Catalysed by cellobiose phosphorylase: Dmats_09085.
  Cellulose <=> Cellodextrin. Cellulose + H2O <=> Cellulose + Cellodextrin (R11307, EC 3.2.1.4). Catalysed by endoglucanase: Dmats_03840, Dmats_12150, Dmats_15395, Dmats_21245, Dmats_24655, Dmats_27560, Dmats_29045, Dmats_30460, Dmats_36980, Dmats_37390, Dmats_42445, Dmats_45135.
  Cellodextrin <=> Cellobiose. Cellodextrin + (n-2) H2O <=> (n-2) D-Glucose + Cellobiose (R02887, EC 3.2.1.21). Catalysed by beta-glucosidase: Dmats_14310, Dmats_22205, Dmats_24890, Dmats_33880; beta-glucosidase: Dmats_09075, Dmats_10395, Dmats_16615, Dmats_23140, Dmats_29195, Dmats_39720.
  Cellodextrin <=> Cellobiose (R11308, EC 3.2.1.4, 3.2.1.91). Catalysed by endoglucanase: Dmats_03840, Dmats_12150, Dmats_15395, Dmats_21245, Dmats_24655, Dmats_27560, Dmats_29045, Dmats_30460, Dmats_36980, Dmats_37390, Dmats_42445, Dmats_45135; cellulose 1,4-beta-cellobiosidase: Dmats_10730, Dmats_17955.
  beta-D-Glucoside <=> D-Glucose. beta-D-Glucoside + H2O <=> D-Glucose + ROH (R03527, EC 3.2.1.21). Catalysed by beta-glucosidase: Dmats_14310, Dmats_22205, Dmats_24890, Dmats_33880; beta-glucosidase: Dmats_09075, Dmats_10395, Dmats_16615, Dmats_23140, Dmats_29195, Dmats_39720.
  D-Glucuronolactone <=> D-Glucarate. D-Glucuronolactone + NAD+ + 2 H2O <=> D-Glucarate + NADH + H+ (R02957, EC 1.2.1.3). Catalysed by aldehyde dehydrogenase (NAD+): Dmats_04350, Dmats_37415.
  L-Xylulose <=> L-Xylulose 1-phosphate. ATP + L-Xylulose <=> ADP + L-Xylulose 1-phosphate (R01902, EC 2.7.1.5). Catalysed by rhamnulokinase: Dmats_38010.
  L-Arabinose <=> L-Ribulose (R01761, EC 5.3.1.4). Catalysed by L-arabinose isomerase: araA (Dmats_23345).
  O-Succinyl-L-homoserine <=> 2-Oxobutanoate. O-Succinyl-L-homoserine + H2O <=> 2-Oxobutanoate + Succinate + Ammonia (R00999, EC 2.5.1.48). Catalysed by cystathionine gamma-synthase: Dmats_43640.
  O-Succinyl-L-homoserine <=> L-Homocysteine. O-Succinyl-L-homoserine + Hydrogen sulfide <=> L-Homocysteine + Succinate (R01288, EC 2.5.1.48). Catalysed by cystathionine gamma-synthase: Dmats_43640.
  Indole-3-acetaldehyde <=> Indole-3-acetate. Indole-3-acetaldehyde + NAD+ + H2O <=> Indole-3-acetate + NADH + H+ (R02678, EC 1.2.1.3). Catalysed by aldehyde dehydrogenase (NAD+): Dmats_04350, Dmats_37415.
  (Indol-3-yl)acetamide <=> Indole-3-acetate. (Indol-3-yl)acetamide + H2O <=> Indole-3-acetate + Ammonia (R03096, EC 3.5.1.4). Catalysed by amidase: Dmats_11520, Dmats_43635.
  Phenylacetyl-CoA <=> Phenylacetic acid. Phenylacetyl-CoA + H2O <=> Phenylacetic acid + CoA (R09840, EC 3.1.2.-). Catalysed by acyl-CoA thioesterase: paaI (Dmats_36230).
  3-Oxoadipyl-CoA <=> 3-Oxoadipate. Succinyl-CoA + 3-Oxoadipate <=> Succinate + 3-Oxoadipyl-CoA (R02990, EC 2.8.3.6). Catalysed by 3-oxoadipate CoA-transferase, alpha subunit: Dmats_28145; 3-oxoadipate CoA-transferase, beta subunit: Dmats_28140.
  L-Formylkynurenine <=> Formylanthranilate. L-Formylkynurenine + H2O <=> Formylanthranilate + L-Alanine (R03936, EC 3.7.1.3). Catalysed by kynureninase: kynU.
  Anthranilate <=> L-Kynurenine. L-Kynurenine + H2O <=> Anthranilate + L-Alanine (R00987, EC 3.7.1.3). Catalysed by kynureninase: kynU.
  3-Hydroxyanthranilate <=> Cinnavalininate. 2 3-Hydroxyanthranilate + 4 Oxygen <=> Cinnavalininate + 2 Superoxide + 2 Hydrogen peroxide + 2 H+ (R02670, EC 1.11.1.21, 1.11.1.6). Catalysed by catalase: Dmats_23700; catalase-peroxidase: katG.
  Nicotinate D-ribonucleotide <=> Nicotinate. Nicotinate D-ribonucleotide + Diphosphate + ADP + Orthophosphate <=> Nicotinate + 5-Phospho-alpha-D-ribose 1-diphosphate + ATP + H2O + H+ (R01724, EC 6.3.4.21). Catalysed by nicotinate phosphoribosyltransferase: Dmats_42700.
  Nicotinate <=> Nicotinamide. Nicotinamide + H2O <=> Nicotinate + Ammonia (R01268, EC 3.5.1.19). Catalysed by nicotinamidase/pyrazinamidase: Dmats_42705.
  Nicotinate D-ribonucleotide <=> Deamino-NAD+. Deamino-NAD+ + H2O <=> AMP + Nicotinate D-ribonucleotide (R03004, EC 3.6.1.22). Catalysed by NAD+ diphosphatase: nudC (Dmats_04865).
  Nicotinate D-ribonucleotide <=> Nicotinate D-ribonucleoside. Nicotinate D-ribonucleotide + H2O <=> Nicotinate D-ribonucleoside + Orthophosphate (R03346, EC 3.1.3.5). Catalysed by 5'-nucleotidase: Dmats_06140; 5'-nucleotidase: Dmats_10130; 5'/3'-nucleotidase: Dmats_06595, Dmats_08435.
  Nicotinate D-ribonucleoside <=> Nicotinate. Nicotinate D-ribonucleoside + Orthophosphate <=> Nicotinate + alpha-D-Ribose 1-phosphate + H+ (R02295, EC 2.4.2.1). Catalysed by purine-nucleoside phosphorylase: deoD.
  NAD+ <=> NADP+. ATP + NAD+ <=> ADP + NADP+ (R00104, EC 2.7.1.23). Catalysed by NAD+ kinase: Dmats_22850, Dmats_36305.
  NAD+ <=> NADP+. NADPH + NAD+ <=> NADP+ + NADH (R00112, EC 1.6.1.1). Catalysed by NAD(P) transhydrogenase: sthA (Dmats_28810).
  NAD+ <=> Nicotinamide. NAD+ + Histone N6-acetyl-L-lysine + H2O <=> Nicotinamide + Histone-L-lysine + O-Acetyl-ADP-ribose + H+ (R10633, EC 2.3.1.286). Catalysed by NAD-dependent protein deacetylase/lipoamidase: Dmats_10080.
  NAD+ <=> Nicotinamide. NAD+ + Protein N6-acetyl-L-lysine + H2O <=> Nicotinamide + Protein lysine + O-Acetyl-ADP-ribose + H+ (R10634, EC 2.3.1.286). Catalysed by NAD-dependent protein deacetylase/lipoamidase: Dmats_10080.
  NAD+ <=> NADP+. NADPH + NAD+ + H+ <=> NADP+ + NADH + H+ (R13176, EC 7.1.1.1). Catalysed by proton-translocating NAD(P)+ transhydrogenase subunit alpha: Dmats_18735, Dmats_18740; proton-translocating NAD(P)+ transhydrogenase subunit beta: Dmats_18745.
  dGDP <=> dGTP. dGTP + Pyruvate <=> dGDP + Phosphoenolpyruvate (R01858, EC 2.7.1.40). Catalysed by pyruvate kinase: pyk.
  dCDP <=> dCMP. ATP + dCMP <=> ADP + dCDP (R01665, EC 2.7.4.25). Catalysed by CMP/dCMP kinase: Dmats_36090.
  4-Methyl-2-oxopentanoate <=> L-Leucine. L-Leucine + H2O + NAD+ <=> 4-Methyl-2-oxopentanoate + Ammonia + NADH + H+ (R01088, EC 1.4.1.9). Catalysed by leucine dehydrogenase: Dmats_17965.
  Links Enzyme N6-(lipoyl)lysine + 4-Methyl-2-oxopentanoate and [Dihydrolipoyllysine-residue (2-methylpropanoyl)transferase] S-(3-methylbutanoyl)dihydrolipoyllysine. 4-Methyl-2-oxopentanoate + Enzyme N6-(lipoyl)lysine <=> [Dihydrolipoyllysine-residue (2-methylpropanoyl)transferase] S-(3-methylbutanoyl)dihydrolipoyllysine + CO2 (R01702, EC 1.2.4.4). Catalysed by 2-oxoisovalerate dehydrogenase E1 component subunit alpha: pdhA, Dmats_08640; 2-oxoisovalerate dehydrogenase E1 component subunit beta: Dmats_00540, Dmats_21810; 2-oxoisovalerate dehydrogenase E1 component: Dmats_39675.
  1,4-beta-D-Mannan <=> D-Mannose. 1,4-beta-D-Mannan + (n-1) H2O <=> n D-Mannose (R01332, EC 3.2.1.78). Catalysed by mannan endo-1,4-beta-mannosidase: Dmats_12675, Dmats_16915, Dmats_33895, Dmats_39785, Dmats_39810; mannan endo-1,4-beta-mannosidase: Dmats_30675.
  L-Alanine <=> Pyruvate. L-Alanine + NAD+ + H2O <=> Pyruvate + Ammonia + NADH + H+ (R00396, EC 1.4.1.1). Catalysed by alanine dehydrogenase: ald (Dmats_36160).
  L-Alanine <=> D-Alanine (R00401, EC 5.1.1.1). Catalysed by Alr-MurF fusion protein: alr.
  Formate <=> CO2. Formate + NAD+ <=> H+ + CO2 + NADH (R00519, EC 1.17.1.9). Catalysed by formate dehydrogenase major subunit: Dmats_29590.
  L-Citrulline <=> L-Arginine. L-Arginine + H2O <=> L-Citrulline + Ammonia (R00552, EC 3.5.3.6). Catalysed by arginine deiminase: Dmats_47590.
  N(omega)-Hydroxyarginine <=> Nitric oxide. 2 N(omega)-Hydroxyarginine + Reduced flavodoxin + 2 Oxygen <=> 2 L-Citrulline + 2 Nitric oxide + Oxidized flavodoxin + 2 H2O (R11713, EC 1.14.14.47). Catalysed by nitric-oxide synthase, bacterial: Dmats_39940.
  4-Guanidinobutanamide <=> 4-Guanidinobutanoate. 4-Guanidinobutanamide + H2O <=> 4-Guanidinobutanoate + Ammonia (R03180, EC 3.5.1.4). Catalysed by amidase: Dmats_11520, Dmats_43635.
  D-Arginine <=> 5-Guanidino-2-oxopentanoate. D-Arginine + H2O + Oxygen <=> 5-Guanidino-2-oxopentanoate + Ammonia + Hydrogen peroxide (R02923, EC 1.4.3.3). Catalysed by D-amino-acid oxidase: Dmats_05555, Dmats_07525.
  L-Arginine <=> N(omega)-Hydroxyarginine. 2 L-Arginine + 2 Reduced flavodoxin + 2 Oxygen <=> 2 N(omega)-Hydroxyarginine + 2 Oxidized flavodoxin + 2 H2O (R11712, EC 1.14.14.47). Catalysed by nitric-oxide synthase, bacterial: Dmats_39940.
  L-Citrulline <=> L-Arginine. 2 L-Arginine + 3 Reduced flavodoxin + 4 Oxygen <=> 2 L-Citrulline + 2 Nitric oxide + 3 Oxidized flavodoxin + 4 H2O (R11711, EC 1.14.14.47). Catalysed by nitric-oxide synthase, bacterial: Dmats_39940.
  Indole <=> L-Tryptophan. L-Serine + Indole <=> L-Tryptophan + H2O (R00674, EC 4.2.1.20). Catalysed by tryptophan synthase alpha chain: Dmats_38480, trpA; tryptophan synthase beta chain: trpB; tryptophan synthase beta chain: Dmats_24835.
  Pyridoxal phosphate <=> Pyridoxamine phosphate. Pyridoxamine phosphate + H2O + Oxygen <=> Pyridoxal phosphate + Ammonia + Hydrogen peroxide (R00277, EC 1.4.3.5). Catalysed by pyridoxamine 5'-phosphate oxidase: pdxH.
  D-Gluconic acid <=> D-Glucono-1,5-lactone. D-Glucono-1,5-lactone + H2O <=> D-Gluconic acid (R01519, EC 3.1.1.17). Catalysed by gluconolactonase: Dmats_20155.
  D-Gluconic acid <=> 6-Phospho-D-gluconate. ATP + D-Gluconic acid <=> ADP + 6-Phospho-D-gluconate (R01737, EC 2.7.1.12). Catalysed by gluconokinase: Dmats_11490; gluconokinase: Dmats_24735.
  2-Dehydro-3-deoxy-D-gluconate <=> (4S)-4,6-Dihydroxy-2,5-dioxohexanoate. 2-Dehydro-3-deoxy-D-gluconate + NAD+ <=> (4S)-4,6-Dihydroxy-2,5-dioxohexanoate + NADH + H+ (R01542, EC 1.1.1.127). Catalysed by 2-dehydro-3-deoxy-D-gluconate 5-dehydrogenase: Dmats_20135, Dmats_34160.
  O-Phospho-L-serine <=> L-Cysteine. O-Phospho-L-serine + Hydrogen sulfide <=> L-Cysteine + Orthophosphate (R07274, EC 2.5.1.47). Catalysed by cysteine synthase: Dmats_32675.
  3-[(3aS,4S,7aS)-7a-Methyl-1,5-dioxo-octahydro-1H-inden-4-yl]propanoate <=> 3-[(3aS,4S,7aS)-7a-Methyl-1,5-dioxo-octahydro-1H-inden-4-yl]propanoyl-CoA. ATP + 3-[(3aS,4S,7aS)-7a-Methyl-1,5-dioxo-octahydro-1H-inden-4-yl]propanoate + CoA <=> AMP + Diphosphate + 3-[(3aS,4S,7aS)-7a-Methyl-1,5-dioxo-octahydro-1H-inden-4-yl]propanoyl-CoA (R10769, EC 6.2.1.41). Catalysed by HIP---CoA ligase: Dmats_17090.
  Thymine <=> Thymidine. Thymidine + Orthophosphate <=> Thymine + 2-Deoxy-D-ribose 1-phosphate (R01570, EC 2.4.2.4). Catalysed by thymidine phosphorylase: Dmats_04290.
  dTTP <=> dTMP. dTTP + H2O <=> dTMP + Diphosphate (R11323, EC 3.6.1.-). Catalysed by nucleoside triphosphate pyrophosphatase: maf.
  Thymidine <=> dTMP. dTMP + H2O <=> Thymidine + Orthophosphate (R01569, EC 3.1.3.5). Catalysed by 5'-nucleotidase: Dmats_06140; 5'-nucleotidase: Dmats_10130; 5'/3'-nucleotidase: Dmats_06595, Dmats_08435.
  7,8-Diaminononanoate <=> 8-Amino-7-(carboxyamino)nonanoate. 7,8-Diaminononanoate + CO2 <=> 8-Amino-7-(carboxyamino)nonanoate (R12933, EC 6.3.3.3). Catalysed by dethiobiotin synthetase: bioD.
  3-Hydroxypimeloyl-CoA <=> 3-Oxopimeloyl-CoA. 3-Hydroxypimeloyl-CoA + NAD+ <=> 3-Oxopimeloyl-CoA + NADH + H+ (R05305, EC 1.1.1.35). Catalysed by 3-hydroxyacyl-CoA dehydrogenase / enoyl-CoA hydratase / 3-hydroxybutyryl-CoA epimerase: Dmats_22960.
  3-Oxopimeloyl-CoA <=> Glutaryl-CoA. 3-Oxopimeloyl-CoA + CoA <=> Glutaryl-CoA + Acetyl-CoA (R05586, EC 2.3.1.16). Catalysed by acetyl-CoA acyltransferase: Dmats_17085, Dmats_08875, Dmats_12270, Dmats_12380.
  Biotin <=> Biotinyl-5'-AMP. ATP + Biotin <=> Diphosphate + Biotinyl-5'-AMP (R01074, EC 6.3.4.15). Catalysed by BirA family transcriptional regulator, biotin operon repressor / biotin---[acetyl-CoA-carboxylase] ligase: Dmats_04515.
  Biotinyl-5'-AMP <=> Holo-[carboxylase]. Biotinyl-5'-AMP + Apo-[carboxylase] <=> AMP + Holo-[carboxylase] (R05145, EC 6.3.4.15). Catalysed by BirA family transcriptional regulator, biotin operon repressor / biotin---[acetyl-CoA-carboxylase] ligase: Dmats_04515.
  (S)-Allantoin <=> (R)(-)-Allantoin (R03925, EC 5.1.99.3). Catalysed by allantoin racemase: Dmats_33915.
  Urea-1-carboxylate <=> CO2. Urea-1-carboxylate + H2O <=> 2 CO2 + 2 Ammonia (R00005, EC 3.5.1.54). Catalysed by allophanate hydrolase: atzF (Dmats_21885).
  Urea <=> HCO3-. Urea + 2 H2O <=> HCO3- + 2 Ammonia (R13420, EC 3.5.1.5). Catalysed by urease subunit alpha: Dmats_06415; urease subunit beta: Dmats_06410; urease subunit gamma: Dmats_06405.
  HCO3- <=> CO2. HCO3- + H+ <=> CO2 + H2O (R10092, EC 4.2.1.1). Catalysed by carbonic anhydrase: Dmats_38375.
  ADP-glucose <=> alpha-Maltose 1-phosphate. ADP-glucose + D-Glucose 1-phosphate <=> ADP + alpha-Maltose 1-phosphate (R11530, EC 2.4.1.342). Catalysed by alpha-maltose-1-phosphate synthase: glgA (Dmats_31345).
  alpha-Maltose 1-phosphate <=> Amylose. alpha-Maltose 1-phosphate + Amylose(n) <=> Orthophosphate + Amylose(n+2) (R09994, EC 2.4.99.16). Catalysed by starch synthase (maltosyl-transferring): Dmats_31355.
  Starch <=> Dextrin. Starch <=> Dextrin + Maltose (R02112, EC 3.2.1.1). Catalysed by alpha-amylase: Dmats_22420; maltose alpha-D-glucosyltransferase / alpha-amylase: treS (Dmats_31360), Dmats_32995, Dmats_41480.
  Maltodextrin <=> Maltose. Maltodextrin + H2O <=> Maltose (R11262, EC 3.2.1.1). Catalysed by alpha-amylase: Dmats_22420; maltose alpha-D-glucosyltransferase / alpha-amylase: treS, Dmats_32995, Dmats_41480.
  Maltose <=> D-Glucose. Maltose + H2O <=> 2 D-Glucose (R00028, EC 3.2.1.20). Catalysed by alpha-glucosidase: Dmats_04250, Dmats_22425, Dmats_22450, Dmats_41490, Dmats_41625.
  Maltose <=> alpha,alpha-Trehalose (R01557, EC 5.4.99.16). Catalysed by maltose alpha-D-glucosyltransferase / alpha-amylase: treS, Dmats_32995, Dmats_41480.
  Maltose <=> D-Glucose. Amylose + n D-Glucose <=> n Maltose (R05196, EC 2.4.1.25). Catalysed by 4-alpha-glucanotransferase: malQ.
  Maltose <=> alpha-Maltose 1-phosphate. ATP + Maltose <=> ADP + alpha-Maltose 1-phosphate (R09945, EC 2.7.1.175). Catalysed by maltokinase: Dmats_31365.
  S-Adenosyl-L-homocysteine <=> S-Inosyl-L-homocysteine. S-Adenosyl-L-homocysteine + H2O <=> S-Inosyl-L-homocysteine + Ammonia (R00193, EC 3.5.4.28). Catalysed by 5-methylthioadenosine/S-adenosylhomocysteine deaminase: Dmats_14575.
  4a-Hydroxytetrahydrobiopterin <=> Dihydrobiopterin. 4a-Hydroxytetrahydrobiopterin <=> Dihydrobiopterin + H2O (R04734, EC 4.2.1.96). Catalysed by 4a-hydroxytetrahydrobiopterin dehydratase: Dmats_04755.
  Naringenin 7-O-beta-D-glucoside <=> Naringin. Naringin + H2O <=> Naringenin 7-O-beta-D-glucoside + beta-L-Rhamnose (R13064, EC 3.2.1.40). Catalysed by alpha-L-rhamnosidase: Dmats_14125, Dmats_44755.
  Naringenin <=> Naringenin 7-O-beta-D-glucoside. Naringenin 7-O-beta-D-glucoside + H2O <=> Naringenin + beta-D-Glucose (R13081, EC 3.2.1.21). Catalysed by beta-glucosidase: Dmats_14310, Dmats_22205, Dmats_24890, Dmats_33880; beta-glucosidase: Dmats_09075, Dmats_10395, Dmats_16615, Dmats_23140, Dmats_29195, Dmats_39720.
  L-2,4-Diaminobutanoate <=> 1,3-Diaminopropane. L-2,4-Diaminobutanoate <=> 1,3-Diaminopropane + CO2 (R07650, EC 4.1.1.86). Catalysed by L-2,4-diaminobutyrate decarboxylase: Dmats_34365.
  (S)-4-Hydroxymandelonitrile <=> Dhurrin. Dhurrin + H2O <=> (S)-4-Hydroxymandelonitrile + beta-D-Glucose (R10035, EC 3.2.1.21). Catalysed by beta-glucosidase: Dmats_14310, Dmats_22205, Dmats_24890, Dmats_33880; beta-glucosidase: Dmats_09075, Dmats_10395, Dmats_16615, Dmats_23140, Dmats_29195, Dmats_39720.
  Sphinganine 1-phosphate <=> Ethanolamine phosphate. Sphinganine 1-phosphate <=> Ethanolamine phosphate + Hexadecanal (R02464, EC 4.1.2.27). Catalysed by sphinganine-1-phosphate aldolase: Dmats_44650.
  N-Acylsphingosine <=> Glucosylceramide. Glucosylceramide + H2O <=> D-Glucose + N-Acylsphingosine (R01498, EC 3.2.1.45). Catalysed by glucosylceramidase: Dmats_14715, Dmats_30130.
  Reduced FMN <=> FMN. Reduced FMN + NADP+ <=> FMN + NADPH + H+ (R05706, EC 1.5.1.38). Catalysed by FMN reductase: Dmats_09265, Dmats_34645.
  Reduced FMN <=> Dimethylbenzimidazole. Reduced FMN + Oxygen <=> Dimethylbenzimidazole + D-Erythrose 4-phosphate + H2O (R09083, EC 1.13.11.79). Catalysed by 5,6-dimethylbenzimidazole synthase: bluB (Dmats_18015).
  Reduced FMN <=> Prenylated FMNH2. Dimethylallyl phosphate + Reduced FMN <=> Prenylated FMNH2 + Orthophosphate (R11225, EC 2.5.1.129). Catalysed by flavin prenyltransferase: Dmats_00760.
  L-Ribulose 5-phosphate <=> L-Ribulose. ATP + L-Ribulose <=> ADP + L-Ribulose 5-phosphate (R02439, EC 2.7.1.16). Catalysed by L-ribulokinase: Dmats_23355.
  Formaldehyde <=> Formate. Formaldehyde + NAD+ + H2O <=> Formate + NADH + H+ (R00604, EC 1.2.1.46). Catalysed by glutathione-independent formaldehyde dehydrogenase: Dmats_24245, Dmats_33045.
  S-(Hydroxymethyl)glutathione <=> S-Formylglutathione. S-(Hydroxymethyl)glutathione + NAD+ <=> S-Formylglutathione + NADH + H+ (R06983, EC 1.1.1.284). Catalysed by S-(hydroxymethyl)glutathione dehydrogenase / alcohol dehydrogenase: Dmats_37420.
  D-Galacturonate <=> D-Galactaro-1,5-lactone. D-Galacturonate + NAD+ <=> D-Galactaro-1,5-lactone + NADH + H+ (R10841, EC 1.1.1.203). Catalysed by uronate dehydrogenase: Dmats_01810.
  5-Oxoproline <=> L-Glutamate. ATP + 5-Oxoproline + 2 H2O <=> ADP + Orthophosphate + L-Glutamate (R00251, EC 3.5.2.9). Catalysed by 5-oxoprolinase (ATP-hydrolysing) subunit A: Dmats_00515.
  Propanoate <=> Propanoyl-CoA. ATP + Propanoate + CoA <=> AMP + Diphosphate + Propanoyl-CoA (R00925, EC 6.2.1.1, 6.2.1.17). Catalysed by acetyl-CoA synthetase: acs, Dmats_29865; propionyl-CoA synthetase: Dmats_37805.
  Propanoate <=> Propanoyl phosphate. ATP + Propanoate <=> ADP + Propanoyl phosphate (R01353, EC 2.7.2.1). Catalysed by acetate kinase: Dmats_12515.
  D-Tagatose 6-phosphate <=> D-Tagatose 1,6-bisphosphate. D-Tagatose 6-phosphate + ATP <=> D-Tagatose 1,6-bisphosphate + ADP (R03236, EC 2.7.1.11). Catalysed by 6-phosphofructokinase 1: Dmats_14730; ATP-dependent phosphofructokinase / diphosphate-dependent phosphofructokinase: Dmats_39140.
  D-Tagatose 6-phosphate <=> D-Tagatose 1,6-bisphosphate. CTP + D-Tagatose 6-phosphate <=> CDP + D-Tagatose 1,6-bisphosphate (R03237, EC 2.7.1.11). Catalysed by 6-phosphofructokinase 1: Dmats_14730.
  D-Tagatose 6-phosphate <=> D-Tagatose 1,6-bisphosphate. UTP + D-Tagatose 6-phosphate <=> UDP + D-Tagatose 1,6-bisphosphate (R03238, EC 2.7.1.11). Catalysed by 6-phosphofructokinase 1: Dmats_14730.
  D-Tagatose 6-phosphate <=> D-Tagatose 1,6-bisphosphate. ITP + D-Tagatose 6-phosphate <=> IDP + D-Tagatose 1,6-bisphosphate (R03239, EC 2.7.1.11). Catalysed by 6-phosphofructokinase 1: Dmats_14730.
  myo-Inositol 4-phosphate <=> myo-Inositol. myo-Inositol 4-phosphate + H2O <=> myo-Inositol + Orthophosphate (R01186, EC 3.1.3.25). Catalysed by myo-inositol-1(or 4)-monophosphatase: Dmats_05060, Dmats_08695, Dmats_14190, Dmats_24440, Dmats_27980.
  Glycerone <=> Glycerone phosphate. Phosphoenolpyruvate + Glycerone <=> Pyruvate + Glycerone phosphate (R01012, EC 2.7.1.121). Catalysed by phosphoenolpyruvate---glycerone phosphotransferase subunit DhaK: dhaK (Dmats_08365); phosphoenolpyruvate---glycerone phosphotransferase subunit DhaL: dhaL (Dmats_08360); phosphoenolpyruvate---glycerone phosphotransferase subunit DhaM: dhaM (Dmats_08370).
  4-Aminobutyraldehyde <=> 4-Aminobutanoate. 4-Aminobutyraldehyde + NADP+ + H2O <=> 4-Aminobutanoate + NADPH + H+ (R01986, EC 1.2.1.3). Catalysed by aldehyde dehydrogenase (NAD+): Dmats_04350, Dmats_37415.
  4-Aminobutyraldehyde <=> 4-Aminobutanoate. 4-Aminobutyraldehyde + NAD+ + H2O <=> 4-Aminobutanoate + NADH + H+ (R02549, EC 1.2.1.3). Catalysed by aldehyde dehydrogenase (NAD+): Dmats_04350, Dmats_37415.
  3,4-Dihydroxymandelaldehyde <=> 3,4-Dihydroxyphenylethyleneglycol. 3,4-Dihydroxyphenylethyleneglycol + NAD+ <=> 3,4-Dihydroxymandelaldehyde + NADH + H+ (R04880, EC 1.1.1.1). Catalysed by S-(hydroxymethyl)glutathione dehydrogenase / alcohol dehydrogenase: Dmats_37420; acetaldehyde dehydrogenase / alcohol dehydrogenase: adhE.
  L-Glutamate 5-semialdehyde <=> L-Glutamate. L-Glutamate 5-semialdehyde + NAD+ + H2O <=> L-Glutamate + NADH + H+ (R00245, EC 1.2.1.88). Catalysed by 1-pyrroline-5-carboxylate dehydrogenase: pruA.
  3'-Phosphoadenylyl sulfate <=> Adenylyl sulfate. 3'-Phosphoadenylyl sulfate + H2O <=> Adenylyl sulfate + Orthophosphate (R00508, EC 3.1.3.7). Catalysed by 3'(2'), 5'-bisphosphate nucleotidase: Dmats_04185; bifunctional oligoribonuclease and PAP phosphatase NrnA: Dmats_08135.
  2-Dehydro-3-deoxy-L-galactonate <=> (4S)-4,6-Dihydroxy-2,5-dioxohexanoate. 2-Dehydro-3-deoxy-L-galactonate + NAD+ <=> (4S)-4,6-Dihydroxy-2,5-dioxohexanoate + NADH + H+ (R11035, EC 1.1.1.389). Catalysed by 2-dehydro-3-deoxy-L-galactonate 5-dehydrogenase: Dmats_20130.
  D-Galactose <=> D-Tagatose (R13545, EC 5.3.1.4). Catalysed by L-arabinose isomerase: araA.
  Arabinan <=> L-Arabinose. Arabinan + H2O <=> Arabinan + L-Arabinose (R01762, EC 3.2.1.55). Catalysed by alpha-L-arabinofuranosidase: Dmats_21575, Dmats_25500; arabinoxylan arabinofuranohydrolase: Dmats_20015; non-reducing end alpha-L-arabinofuranosidase: Dmats_09555, Dmats_13715, Dmats_16865, Dmats_19990, Dmats_27460, Dmats_28470, Dmats_35830.
  Lactose <=> alpha-D-Glucose + D-Galactose. Lactose + H2O <=> alpha-D-Glucose + D-Galactose (R01678, EC 3.2.1.23). Catalysed by beta-galactosidase: Dmats_16800.
  Raffinose <=> Sucrose. Raffinose + H2O <=> D-Galactose + Sucrose (R01103, EC 3.2.1.22). Catalysed by alpha-galactosidase: Dmats_10045; alpha-galactosidase: Dmats_14450, Dmats_18765, Dmats_19985, Dmats_20055, Dmats_32975, Dmats_39915.
  Melibiose <=> D-Glucose. Melibiose + H2O <=> D-Galactose + D-Glucose (R01101, EC 3.2.1.22). Catalysed by alpha-galactosidase: Dmats_10045; alpha-galactosidase: Dmats_14450, Dmats_18765, Dmats_19985, Dmats_20055, Dmats_32975, Dmats_39915.
  D-Gal alpha 1->6D-Gal alpha 1->6D-Glucose <=> D-Galactose. D-Gal alpha 1->6D-Gal alpha 1->6D-Glucose + H2O <=> D-Galactose + Melibiose (R05549, EC 3.2.1.22). Catalysed by alpha-galactosidase: Dmats_10045; alpha-galactosidase: Dmats_14450, Dmats_18765, Dmats_19985, Dmats_20055, Dmats_32975, Dmats_39915.
  Raffinose <=> Stachyose. Stachyose + H2O <=> Raffinose + D-Galactose (R03634, EC 3.2.1.22). Catalysed by alpha-galactosidase: Dmats_10045; alpha-galactosidase: Dmats_14450, Dmats_18765, Dmats_19985, Dmats_20055, Dmats_32975, Dmats_39915.
  sn-Glycerol 3-phosphate <=> Glycerol. sn-Glycerol 3-phosphate + H2O <=> Glycerol + Orthophosphate (R00841, EC 3.1.3.21). Catalysed by glycerol-1-phosphatase: Dmats_36325.
  sn-Glycerol 3-phosphate <=> Glycerone phosphate. sn-Glycerol 3-phosphate + NAD+ <=> Glycerone phosphate + NADH + H+ (R00842, EC 1.1.1.94). Catalysed by glycerol-3-phosphate dehydrogenase (NAD(P)+): Dmats_07635.
  sn-Glycerol 3-phosphate <=> Glycerone phosphate. sn-Glycerol 3-phosphate + NADP+ <=> Glycerone phosphate + NADPH + H+ (R00844, EC 1.1.1.94). Catalysed by glycerol-3-phosphate dehydrogenase (NAD(P)+): Dmats_07635.
  sn-Glycerol 3-phosphate <=> Glycerol. ATP + Glycerol <=> ADP + sn-Glycerol 3-phosphate (R00847, EC 2.7.1.30). Catalysed by glycerol kinase: glpK (Dmats_06110).
  sn-Glycerol 3-phosphate <=> Glycerone phosphate. sn-Glycerol 3-phosphate + FAD <=> Glycerone phosphate + FADH2 (R00848, EC 1.1.5.3). Catalysed by glycerol-3-phosphate dehydrogenase: Dmats_02480, Dmats_20455.
  1,2-Diacyl-sn-glycerol <=> Phosphatidate. ATP + 1,2-Diacyl-sn-glycerol <=> ADP + Phosphatidate (R02240, EC 2.7.1.107). Catalysed by diacylglycerol kinase (ATP): Dmats_31590.
  N-Acetyl-D-glucosamine 6-phosphate <=> D-Glucosamine 6-phosphate. N-Acetyl-D-glucosamine 6-phosphate + H2O <=> D-Glucosamine 6-phosphate + Acetate (R02059, EC 3.5.1.25). Catalysed by N-acetylglucosamine-6-phosphate deacetylase: nagA (Dmats_02365).
  N-Acetyl-D-glucosamine 6-phosphate <=> N-Acetylmuramic acid 6-phosphate. (R)-Lactate + N-Acetyl-D-glucosamine 6-phosphate <=> N-Acetylmuramic acid 6-phosphate + H2O (R08555, EC 4.2.1.126). Catalysed by N-acetylmuramic acid 6-phosphate etherase: murQ (Dmats_13235).
  cis-4-Hydroxy-D-proline <=> 1-Pyrroline-4-hydroxy-2-carboxylate. cis-4-Hydroxy-D-proline + Oxygen <=> 1-Pyrroline-4-hydroxy-2-carboxylate + Hydrogen peroxide (R04221, EC 1.4.3.3). Catalysed by D-amino-acid oxidase: Dmats_05555, Dmats_07525.
  Lactosylceramide <=> Globotriaosylceramide. H2O + Globotriaosylceramide <=> D-Galactose + Lactosylceramide (R05961, EC 3.2.1.22). Catalysed by alpha-galactosidase: Dmats_10045; alpha-galactosidase: Dmats_14450, Dmats_18765, Dmats_19985, Dmats_20055, Dmats_32975, Dmats_39915.
  Globotriaosylceramide <=> Globoside. H2O + Globoside <=> N-Acetyl-D-galactosamine + Globotriaosylceramide (R05963, EC 3.2.1.52). Catalysed by hexosaminidase: Dmats_20750, Dmats_37465.
  GM3 <=> GM2. GM2 + H2O <=> GM3 + N-Acetyl-D-galactosamine (R06004, EC 3.2.1.52). Catalysed by hexosaminidase: Dmats_20750, Dmats_37465.
  Pectate <=> 4-(4-Deoxy-alpha-D-gluc-4-enuronosyl)-D-galacturonate. Pectate <=> 4-(4-Deoxy-alpha-D-gluc-4-enuronosyl)-D-galacturonate + Pectate (R02361, EC 4.2.2.2). Catalysed by pectate lyase: Dmats_22120, Dmats_33670; pectate lyase: Dmats_01900, Dmats_27100.
